Nucleotides in an organism or community that the file does not name
Subsystem of BC03_78 (blhansen/GEM_method_review), a genome-scale metabolic model of an organism or community that the file does not name. It holds 11 reactions and 7 genes.
The model file names no subsystems; reactions are grouped by the subsystem or pathway that their identifiers have in BiGG, VMH, KEGG or MetaCyc, so a group may be only a fragment of its pathway.

reaction | equation | compartment | EC | gene rule | PMID
cytidine kinase (ATP), mitochondrial | ATP(4-) + cytidine => ADP(3-) + CMP(2-) + H+ | mitochondrion | 2.7.1.213, 2.7.1.48 | - | -
cytidylate kinase (CMP),mitochondrial | ATP(4-) + CMP(2-) <=> ADP(3-) + CDP(3-) | mitochondrion | 2.7.4.14, 2.7.4.25 | HGNC:27015 | -
nucleoside-diphosphate kinase (ATP:GDP), mitochondrial | ATP(4-) + GDP(3-) <=> ADP(3-) + GTP(4-) | mitochondrion | 2.7.4.6 | HGNC:20567 or HGNC:7852 | -
nucleoside-diphosphate kinase (ATP:CDP), mitochondrial | ATP(4-) + CDP(3-) <=> ADP(3-) + CTP(4-) | mitochondrion | 2.7.4.6 | HGNC:20567 or HGNC:7852 | -
cytidylate kinase (CMP,dGTP) | CMP(2-) + dGTP <=> CDP(3-) + dGDP(2-) | cytoplasm | - | HGNC:18170 | -
cytidylate kinase (CMP)(GTP) | CMP(2-) + GTP(4-) <=> CDP(3-) + GDP(3-) | cytoplasm | - | HGNC:365 or HGNC:365 or HGNC:18170 or HGNC:27015 | -
cytidylate kinase (CMP,UTP) | CMP(2-) + UTP(4-) <=> CDP(3-) + UDP(3-) | cytoplasm | - | HGNC:18170 | -
cytidylate kinase (CMP,dATP) | CMP(2-) + dATP(4-) <=> CDP(3-) + dADP(3-) | cytoplasm | - | HGNC:18170 | -
cytidylate kinase (CMP,dCTP) | CMP(2-) + dCTP <=> CDP(3-) + dCDP(3-) | cytoplasm | - | HGNC:18170 | -
deoxyguanosine kinase | ATP(4-) + 2'-deoxyguanosine => ADP(3-) + dGMP(2-) + H+ | mitochondrion | 2.7.1.113, 2.7.1.145, 2.7.1.74 | HGNC:2858 | -
nucleoside-diphosphatase (UDP), Golgi apparatus | H2O + UDP(3-) => H+ + phosphate + UMP(2-) | Golgi apparatus | 3.1.3.2, 3.6.1.5, 3.6.1.6 | HGNC:14573 | -